One subsystem of Path2Models BMID000000142272, a genome-scale metabolic model of Francisella tularensis subsp. holarctica FSC200: 4 reactions and 5 genes.
The model assigns no subsystems; reactions are grouped by the KEGG pathway of their KEGG reaction, so a group may be only a fragment of its pathway. Arrows are two-way because the pipeline did not curate directions.

reaction | equation | compartment | EC | gene rule | PMID
R03898 | H2O + citraconate(2-) <=> D-erythro-3-methylmalate(2-) | intracellular | 4.2.1.35 | FTS_1838 or FTS_1839 | -
(R)-2-Methylmalate hydro-lyase | H2O + citraconate(2-) <=> D-citramalate(2-) | intracellular | 4.2.1.35 | FTS_1838 or FTS_1839 | -
pyruvate:pyruvate acetaldehydetransferase (decarboxylating) | H(+) + 2 pyruvate <=> CO(2) + 2-acetyllactate | intracellular | 2.2.1.6, 4.1.3.18 | FTS_0899 | -
Itaconate:CoA ligase (ADP-forming) | CoA + itaconate(2-) + ATP <=> itaconyl-CoA(5-) + ADP + phosphate | intracellular | 6.2.1.5 | FTS_1517 or FTS_1518 | -

Subsystem: C5-Branched dibasic acid metabolism